# Starch and sucrose metabolism - Mycoplasmoides genitalium M6320
KEGG pathway mgx00500
Organism: Mycoplasmoides genitalium M6320 (Prokaryotes > Bacteria > Mycoplasmatota > Mycoplasmoides)
Projected from a reference pathway through KEGG orthologs, so not all of it need apply to this organism.
Class: Metabolism > Carbohydrate metabolism

Reactions
- D-Glucose 1-phosphate => UDP-glucose. UTP + D-Glucose 1-phosphate <=> Diphosphate + UDP-glucose (R00289, EC 2.7.7.9). Catalysed by UTP--glucose-1-phosphate uridylyltransferase: CM1_02705.
- D-Glucose 6-phosphate <=> D-Fructose 6-phosphate (R00771, EC 5.3.1.9). Catalysed by glucose-6-phosphate isomerase: CM1_00640.
